AGORA2 Lactobacillus reuteri DSM 20016: Lipopolysaccharide biosynthesis
Organism: Lactobacillus reuteri DSM 20016
4 reactions and 6 genes.
Reactions are grouped by the subsystem they have in other AGORA2 strains.

- glucosyl-galactosyl-glucosyl-inner core oligosaccharide lipid A + UDPglucose -> glucosyl-glucosyl-galactosyl-glucosyl-inner core oligosaccharide lipid A + proton + UDP in the cytoplasm. glucosyltransferase III (LPS core synthesis) (EC 2.4.1.-), encoded by FC53_RS02755.
- hydrogenphosphate + Sucrose <-> D-Fructose + D-Glucose 1-phosphate in the cytoplasm. Glucosyltransferase IV, reversible (EC 2.4.1.-), encoded by WP_003668877.1 or FC53_RS01855.
- CTP + 3-Deoxy-D-manno-2-octulosonate -> CMP-3-deoxy-D-manno-octulosonate + Diphosphate in the cytoplasm. 3-deoxy-manno-octulosonate cytidylyltransferase (EC 2.7.7.38), encoded by WP_003665791.1 or FC53_RS05620.
- dTDP-4-dehydro-6-deoxy-L-mannose(2-) + proton + Nicotinamide adenine dinucleotide phosphate - reduced <-> dTDP-L-rhamnose + Nicotinamide adenine dinucleotide phosphate in the cytoplasm. dTDP-4-dehydrorhamnose reductase, reversible (EC 1.1.1.133), encoded by FC53_RS07895 or FC53_RS07895.

Genes: FC53_RS02755, WP_003668877.1, FC53_RS01855, WP_003665791.1, FC53_RS05620, FC53_RS07895